Pathway: Terpenoid backbone biosynthesis - Mycobacterium sp. JS623
KEGG pathway msa00900
Organism: Mycobacterium sp. JS623 (Prokaryotes > Bacteria > Actinomycetota > Mycobacterium)
Derived from the reference map by orthology, which does not show that the pathway is active here.
Class: Metabolism > Metabolism of terpenoids and polyketides

Terpenoids, also known as isoprenoids, are a large class of natural products consisting of isoprene (C5) units. There are two biosynthetic pathways, the mevalonate pathway and the non-mevalonate pathway or the MEP/DOXP pathway, for the terpenoid building blocks: isopentenyl diphosphate (IPP) and dimethylallyl diphosphate (DMAPP). The action of prenyltransferases then generates higher-order building blocks: geranyl diphosphate (GPP), farsenyl diphosphate (FPP), and geranylgeranyl diphosphate (GGPP), which are the precursors of monoterpenoids (C10), sesquiterpenoids (C15), and diterpenoids (C20), respectively. Condensation of these building blocks gives rise to the precursors of sterols (C30) and carotenoids (C40). The MEP/DOXP pathway is absent in higher animals and fungi, but in green plants the MEP/DOXP and mevalonate pathways co-exist in separate cellular compartments. The MEP/DOXP pathway, operating in the plastids, is responsible for the formation of essential oil monoterpenes and linalyl acetate, some sesquiterpenes, diterpenes, and carotenoids and phytol. The mevalonate pathway, operating in the cytosol, gives rise to triterpenes, sterols, and most sesquiterpenes.

C5 isoprenoid biosynthesis, non-mevalonate pathway (module M00096, complete in this genome):
1. D-Glyceraldehyde 3-phosphate + Pyruvate <=> 1-Deoxy-D-xylulose 5-phosphate. Pyruvate + D-Glyceraldehyde 3-phosphate <=> 1-Deoxy-D-xylulose 5-phosphate + CO2 (R05636, EC 2.2.1.7). Catalysed by 1-deoxy-D-xylulose-5-phosphate synthase: Mycsm_02627.
2. 1-Deoxy-D-xylulose 5-phosphate => 2-C-Methyl-D-erythritol 4-phosphate. 2-C-Methyl-D-erythritol 4-phosphate + NADP+ <=> 1-Deoxy-D-xylulose 5-phosphate + NADPH + H+ (R05688, EC 1.1.1.267). Catalysed by 1-deoxy-D-xylulose-5-phosphate reductoisomerase: Mycsm_02423.
3. 2-C-Methyl-D-erythritol 4-phosphate => 4-(Cytidine 5'-diphospho)-2-C-methyl-D-erythritol. 2-C-Methyl-D-erythritol 4-phosphate + CTP <=> 4-(Cytidine 5'-diphospho)-2-C-methyl-D-erythritol + Diphosphate (R05633, EC 2.7.7.60). Catalysed by 2-C-methyl-D-erythritol 4-phosphate cytidylyltransferase: Mycsm_04433, Mycsm_04434.
4. 4-(Cytidine 5'-diphospho)-2-C-methyl-D-erythritol => 2-Phospho-4-(cytidine 5'-diphospho)-2-C-methyl-D-erythritol. 4-(Cytidine 5'-diphospho)-2-C-methyl-D-erythritol + ATP <=> 2-Phospho-4-(cytidine 5'-diphospho)-2-C-methyl-D-erythritol + ADP (R05634, EC 2.7.1.148). Catalysed by 4-diphosphocytidyl-2-C-methyl-D-erythritol kinase: Mycsm_05181.
5. 2-Phospho-4-(cytidine 5'-diphospho)-2-C-methyl-D-erythritol => 2-C-Methyl-D-erythritol 2,4-cyclodiphosphate. 2-Phospho-4-(cytidine 5'-diphospho)-2-C-methyl-D-erythritol <=> 2-C-Methyl-D-erythritol 2,4-cyclodiphosphate + CMP (R05637, EC 4.6.1.12). Catalysed by 2-C-methyl-D-erythritol 2,4-cyclodiphosphate synthase: Mycsm_05889.
6. 2-C-Methyl-D-erythritol 2,4-cyclodiphosphate => 1-Hydroxy-2-methyl-2-butenyl 4-diphosphate. 2-C-Methyl-D-erythritol 2,4-cyclodiphosphate + 2 Reduced ferredoxin <=> 1-Hydroxy-2-methyl-2-butenyl 4-diphosphate + H2O + 2 Oxidized ferredoxin (R08689, EC 1.17.7.1). Catalysed by (E)-4-hydroxy-3-methylbut-2-enyl-diphosphate synthase: Mycsm_02425. Alternatively: 1-Hydroxy-2-methyl-2-butenyl 4-diphosphate + H2O + Oxidized flavodoxin <=> 2-C-Methyl-D-erythritol 2,4-cyclodiphosphate + Reduced flavodoxin (R10859, EC 1.17.7.3). Catalysed by (E)-4-hydroxy-3-methylbut-2-enyl-diphosphate synthase: Mycsm_02425.
7. 1-Hydroxy-2-methyl-2-butenyl 4-diphosphate => Isopentenyl diphosphate. 1-Hydroxy-2-methyl-2-butenyl 4-diphosphate + 2 Reduced ferredoxin + 2 H+ <=> Isopentenyl diphosphate + 2 Oxidized ferredoxin + H2O (R05884, EC 1.17.7.4). Catalysed by 4-hydroxy-3-methylbut-2-en-1-yl diphosphate reductase: Mycsm_05041.
8. Isopentenyl diphosphate <=> Dimethylallyl diphosphate (R01123, EC 5.3.3.2). Catalysed by isopentenyl-diphosphate Delta-isomerase: Mycsm_04906, Mycsm_02294, Mycsm_06768.

C10-C20 isoprenoid biosynthesis, bacteria (module M00364, complete in this genome):
1. Dimethylallyl diphosphate + Isopentenyl diphosphate => Geranyl diphosphate. Dimethylallyl diphosphate + Isopentenyl diphosphate <=> Diphosphate + Geranyl diphosphate (R01658, EC 2.5.1.1). Catalysed by geranylgeranyl diphosphate synthase, type I: Mycsm_04914, Mycsm_03874; geranylgeranyl diphosphate synthase, type II: Mycsm_06850.
2. Geranyl diphosphate + Isopentenyl diphosphate => trans,trans-Farnesyl diphosphate. Geranyl diphosphate + Isopentenyl diphosphate <=> Diphosphate + trans,trans-Farnesyl diphosphate (R02003, EC 2.5.1.10). Catalysed by geranylgeranyl diphosphate synthase, type I: Mycsm_04914, Mycsm_03874; geranylgeranyl diphosphate synthase, type II: Mycsm_06850.
3. trans,trans-Farnesyl diphosphate + Isopentenyl diphosphate => Geranylgeranyl diphosphate. trans,trans-Farnesyl diphosphate + Isopentenyl diphosphate <=> Diphosphate + Geranylgeranyl diphosphate (R02061, EC 2.5.1.29). Catalysed by geranylgeranyl diphosphate synthase, type I: Mycsm_04914, Mycsm_03874; geranylgeranyl diphosphate synthase, type II: Mycsm_06850.

Further reactions:
  Acetyl-CoA <=> Acetoacetyl-CoA. 2 Acetyl-CoA <=> CoA + Acetoacetyl-CoA (R00238, EC 2.3.1.9). Catalysed by acetyl-CoA C-acetyltransferase: Mycsm_04462, Mycsm_06602, Mycsm_00198, Mycsm_02093, Mycsm_05286, Mycsm_04632, Mycsm_05492, Mycsm_03299, Mycsm_05756, Mycsm_05808, Mycsm_06644, Mycsm_05358, Mycsm_05820, Mycsm_05090.
  Geranyl diphosphate + Isopentenyl diphosphate => 2-cis,6-trans-Farnesyl diphosphate. Geranyl diphosphate + Isopentenyl diphosphate <=> 2-cis,6-trans-Farnesyl diphosphate + Diphosphate (R08528, EC 2.5.1.68). Catalysed by short-chain Z-isoprenyl diphosphate synthase: Mycsm_05073.
  2-cis,6-trans-Farnesyl diphosphate => trans,octacis-Decaprenyl diphosphate. 2-cis,6-trans-Farnesyl diphosphate + 7 Isopentenyl diphosphate <=> trans,octacis-Decaprenyl diphosphate + 7 Diphosphate (R09244, EC 2.5.1.86). Catalysed by trans,polycis-decaprenyl diphosphate synthase: Mycsm_04084.
  1-Hydroxy-2-methyl-2-butenyl 4-diphosphate => Dimethylallyl diphosphate. Dimethylallyl diphosphate + 2 Oxidized ferredoxin + H2O <=> 1-Hydroxy-2-methyl-2-butenyl 4-diphosphate + 2 Reduced ferredoxin + 2 H+ (R08210, EC 1.17.7.4). Catalysed by 4-hydroxy-3-methylbut-2-en-1-yl diphosphate reductase: Mycsm_05041.

Compounds on the reference map, across all species:
Pyruvate; Acetyl-CoA; D-Glyceraldehyde 3-phosphate; Isopentenyl diphosphate; Dimethylallyl diphosphate; Acetoacetyl-CoA; Geranyl diphosphate; Geranylgeranyl diphosphate; (S)-3-Hydroxy-3-methylglutaryl-CoA; (R)-Mevalonate; trans,trans-Farnesyl diphosphate; (R)-5-Phosphomevalonate; (2E,6E)-Farnesol; (R)-5-Diphosphomevalonate; all-trans-Hexaprenyl diphosphate; cis-1,4-Polyisoprene; 2-trans,6-trans-Farnesal; all-trans-Nonaprenyl diphosphate; all-trans-Octaprenyl diphosphate; all-trans-Heptaprenyl diphosphate; Protein C-terminal S-farnesyl-L-cysteine; di-trans,poly-cis-Undecaprenyl diphosphate; Protein C-terminal S-farnesyl-L-cysteine methyl ester; Phytyl diphosphate; ditrans,polycis-Polyprenyl diphosphate; Polyprenol; 2-C-Methyl-D-erythritol 4-phosphate; 4-(Cytidine 5'-diphospho)-2-C-methyl-D-erythritol; 2-Phospho-4-(cytidine 5'-diphospho)-2-C-methyl-D-erythritol; 1-Deoxy-D-xylulose 5-phosphate; 2-C-Methyl-D-erythritol 2,4-cyclodiphosphate; 1-Hydroxy-2-methyl-2-butenyl 4-diphosphate; Isoprene; 2-cis,6-trans-Farnesyl diphosphate; all-trans-Decaprenyl diphosphate; trans,octacis-Decaprenyl diphosphate; Farnesylcysteine; 2-cis,6-cis-Farnesyl diphosphate; tritrans,heptacis-Undecaprenyl diphosphate; trans,polycis-Polyprenyl diphosphate; S-Farnesyl protein; trans,trans-Farnesyl phosphate; Isopentenyl phosphate; (R)-Mevalonate 3-phosphate; (R)-Mevalonate 3,5-bisphosphate; trans-Anhydromevalonate 5-phosphate

Modules complete in this genome:
  C10-C20 isoprenoid biosynthesis, bacteria (M00364)
  C10-C20 isoprenoid biosynthesis, archaea (M00365)
  C5 isoprenoid biosynthesis, non-mevalonate pathway (M00096)

Related pathways:
  Glycolysis / Gluconeogenesis; Steroid biosynthesis; Ubiquinone and other terpenoid-quinone biosynthesis; Cysteine and methionine metabolism; Carotenoid biosynthesis
